Prokaryote_Universal (emmamglass/reconstructor): penicillin G and penicillin V biosynthesis
Organism: an organism or community that the file does not name
3 reactions.
The model file names no subsystems; reactions are grouped by the subsystem or pathway that their identifiers have in BiGG, VMH, KEGG or MetaCyc, so a group may be only a fragment of its pathway.

- H2O + Isopenicillin N <-> L-2-Aminoadipate + 6-Aminopenicillanate in the cytosol. rxn47314_c, no gene assigned.
- Phenylacetyl-CoA + 6-Aminopenicillanate -> CoA + H+ + Penicillin G in the cytosol. rxn47608_c, no gene assigned.
- Phenoxyacetate + Penicillin G <-> Penicillin V + 2-phenylacetate in the cytosol. rxn47602_c, no gene assigned.